GCA_001729785.1 (dienerlab/2026_strain_course): palmitate biosynthesis I (type I fatty acid synthase)
Organism: an organism or community that the file does not name
39 reactions and 15 genes.

- H+ + NADH + But-2-enoyl-[acyl-carrier protein] => NAD + Butyryl-ACP in the cytosol. Butyryl-[acyl-carrier protein]:malonyl-CoA C-acyltransferase(decarboxylating, oxoacyl- and enoyl-reducing) (EC 1.3.1.9), encoded by CP017183_1_2371 or CP017183_1_2543. KEGG R04429; MetaNetX MNXR108883.
- H+ + Butyryl-ACP + Malonyl-acyl-carrierprotein- => CO2 + 3-Oxohexanoyl-[acp] + ACP in the cytosol. butyryl-[acyl-carrier protein]:malonyl-[acyl-carrier-protein] C-acyltransferase (decarboxylating) (EC 2.3.1.179, 2.3.1.41), encoded by CP017183_1_1584 or CP017183_1_1588 or CP017183_1_2543 or CP017183_1_3008 or CP017183_1_4069 or CP017183_1_836. KEGG R04952; MetaNetX MNXR109245.
- NADP + D-3-Hydroxyhexanoyl-[acp] <=> H+ + NADPH + 3-Oxohexanoyl-[acp] in the cytosol. (3R)-3-Hydroxyhexanoyl-[acyl-carrier-protein]:NADP+ oxidoreductase (EC 1.1.1.100), encoded by CP017183_1_1586 or CP017183_1_2543 or CP017183_1_4068. KEGG R04953; MetaNetX MNXR94952.
- Acetyl-CoA + ACP <=> CoA + Acetyl-ACP in the cytosol. acetyl-CoA:[acyl-carrier-protein] S-acetyltransferase (EC 2.3.1.180), encoded by CP017183_1_1584 or CP017183_1_2543. KEGG R01624; MetaNetX MNXR95376.
- H+ + Malonyl-acyl-carrierprotein- + Acetyl-ACP => CO2 + Acetoacetyl-ACP + ACP in the cytosol. Acyl-[acyl-carrier-protein]:malonyl-[acyl-carrier-protein] C-acyltransferase (decarboxylating) (EC 2.3.1.179, 2.3.1.41), encoded by CP017183_1_1584 or CP017183_1_1588 or CP017183_1_2543 or CP017183_1_3008 or CP017183_1_4069 or CP017183_1_836. KEGG R04355; MetaNetX MNXR100912.
- NADP + (R)-3-Hydroxybutanoyl-[acyl-carrier protein] <=> H+ + NADPH + Acetoacetyl-ACP in the cytosol. (3R)-3-Hydroxybutanoyl-[acyl-carrier protein]:NADP+ oxidoreductase (EC 1.1.1.100), encoded by CP017183_1_1586 or CP017183_1_2543 or CP017183_1_4068. KEGG R04533; MetaNetX MNXR94951.
- Malonyl-CoA + ACP => CoA + Malonyl-acyl-carrierprotein- in the cytosol. Malonyl-CoA:[acyl-carrier-protein] S-malonyltransferase (EC 2.3.1.39), encoded by CP017183_1_1585 or CP017183_1_2543. KEGG R01626; MetaNetX MNXR101421.
- H+ + Octanoyl-ACP + Malonyl-acyl-carrierprotein- => CO2 + 3-oxodecanoyl-acp + ACP in the cytosol. Octanoyl-[acyl-carrier protein]:malonyl-[acyl-carrier-protein] C-acyltransferase (decarboxylating) (EC 2.3.1.179, 2.3.1.41), encoded by CP017183_1_1584 or CP017183_1_1588 or CP017183_1_2543 or CP017183_1_3008 or CP017183_1_4069 or CP017183_1_836. KEGG R04960; MetaNetX MNXR109251.
- H+ + NADPH + 3-oxodecanoyl-acp => NADP + (R)-3-Hydroxydecanoyl-[acyl-carrier protein] in the cytosol. (3R)-3-Hydroxydecanoyl-[acyl-carrier-protein]:NADP+ oxidoreductase (EC 1.1.1.100), encoded by CP017183_1_1586 or CP017183_1_2543 or CP017183_1_4068. KEGG R04534; MetaNetX MNXR94941.
- (R)-3-Hydroxydecanoyl-[acyl-carrier protein] <=> H2O + (2E)-Decenoyl-[acp] in the cytosol. (3R)-3-Hydroxybutanoyl-[acyl-carrier-protein] hydro-lyase (EC 4.2.1.59), encoded by CP017183_1_1478 or CP017183_1_2543 or CP017183_1_792. KEGG R04535; MetaNetX MNXR94876.
- H+ + NADH + (2E)-Decenoyl-[acp] => NAD + Decanoyl-ACP in the cytosol. Decanoyl-[acyl-carrier protein]:malonyl-CoA C-acyltransferase(decarboxylating, oxoacyl- and enoyl-reducing) (EC 1.3.1.9), encoded by CP017183_1_2371 or CP017183_1_2543. KEGG R04961; MetaNetX MNXR109252.
- H+ + Decanoyl-ACP + Malonyl-acyl-carrierprotein- => CO2 + 3-oxododecanoyl-acp + ACP in the cytosol. Decanoyl-[acyl-carrier protein]:malonyl-[acyl-carrier-protein] C-acyltransferase (decarboxylating) (EC 2.3.1.179, 2.3.1.41), encoded by CP017183_1_1584 or CP017183_1_1588 or CP017183_1_2543 or CP017183_1_3008 or CP017183_1_4069 or CP017183_1_836. KEGG R04963; MetaNetX MNXR109254.
- NADP + D-3-Hydroxydodecanoyl-[acp] <=> H+ + NADPH + 3-oxododecanoyl-acp in the cytosol. (3R)-3-Hydroxydodecanoyl-[acyl-carrier-protein]:NADP+ oxidoreductase (EC 1.1.1.100), encoded by CP017183_1_1586 or CP017183_1_2543 or CP017183_1_4068. KEGG R04964; MetaNetX MNXR94942.
- H2O + Decanoyl-ACP => H+ + ACP + Decanoate in the cytosol. fatty-acyl-ACP hydrolase (EC 3.1.2.14), encoded by CP017183_1_1018. KEGG R08158; MetaNetX MNXR111735.
- H+ + NADPH + (2E)-Decenoyl-[acp] => NADP + Decanoyl-ACP in the cytosol. Decanoyl-[acyl-carrier protein]:malonyl-CoA C-acyltransferase(decarboxylating, oxoacyl- and enoyl-reducing and thioester-hydrolysing) (EC 1.3.1.10, 1.3.1.104, 1.3.1.39), encoded by CP017183_1_2371 or CP017183_1_2543. KEGG R04962; MetaNetX MNXR109253.
- H+ + Myristoyl-ACP + Malonyl-acyl-carrierprotein- => CO2 + 3-oxohexadecanoyl-acp + ACP in the cytosol. Tetradecanoyl-[acyl-carrier protein]:malonyl-[acyl-carrier-protein] C-acyltransferase (decarboxylating) (EC 2.3.1.179, 2.3.1.41), encoded by CP017183_1_1584 or CP017183_1_1588 or CP017183_1_2543 or CP017183_1_3008 or CP017183_1_4069 or CP017183_1_836. KEGG R04968; MetaNetX MNXR109257.
- NADP + R-3-hydroxypalmitoyl-acyl-carrierprotein- <=> H+ + NADPH + 3-oxohexadecanoyl-acp in the cytosol. (3R)-3-Hydroxypalmitoyl-[acyl-carrier-protein]:NADP+ oxidoreductase (EC 1.1.1.100), encoded by CP017183_1_1586 or CP017183_1_2543 or CP017183_1_4068. KEGG R04543; MetaNetX MNXR94946.
- H+ + Dodecanoyl-ACP + Malonyl-acyl-carrierprotein- => CO2 + 3-oxotetradecanoyl-acp + ACP in the cytosol. dodecanoyl-[acyl-carrier-protein]:malonyl-[acyl-carrier-protein] C-acyltransferase (decarboxylating) (EC 2.3.1.179, 2.3.1.41), encoded by CP017183_1_1584 or CP017183_1_1588 or CP017183_1_2543 or CP017183_1_3008 or CP017183_1_4069 or CP017183_1_836. KEGG R04726; MetaNetX MNXR109082.
- NADP + HMA <=> H+ + NADPH + 3-oxotetradecanoyl-acp in the cytosol. (3R)-3-Hydroxytetradecanoyl-[acyl-carrier-protein]:NADP+ oxidoreductase (EC 1.1.1.100), encoded by CP017183_1_1586 or CP017183_1_2543 or CP017183_1_4068. KEGG R04566; MetaNetX MNXR94944.
- H+ + Hexanoyl-ACP + Malonyl-acyl-carrierprotein- => CO2 + 3-oxooctanoyl-acp + ACP in the cytosol. hexanoyl-[acyl-carrier protein]:malonyl-[acyl-carrier-protein] C-acyltransferase (decarboxylating) (EC 2.3.1.179, 2.3.1.41), encoded by CP017183_1_1584 or CP017183_1_1588 or CP017183_1_2543 or CP017183_1_3008 or CP017183_1_4069 or CP017183_1_836. KEGG R04957; MetaNetX MNXR109248.
- NADP + (R)-3-Hydroxyoctanoyl-[acyl-carrier protein] <=> H+ + NADPH + 3-oxooctanoyl-acp in the cytosol. (3R)-3-Hydroxyoctanoyl-[acyl-carrier-protein]:NADP+ oxidoreductase (EC 1.1.1.100), encoded by CP017183_1_1586 or CP017183_1_2543 or CP017183_1_4068. KEGG R04536; MetaNetX MNXR94953.
- H+ + NADH + (2E)-Dodecenoyl-[acp] => NAD + Dodecanoyl-ACP in the cytosol. Dodecanoyl-[acyl-carrier protein]:malonyl-CoA C-acyltransferase(decarboxylating, oxoacyl- and enoyl-reducing) (EC 1.3.1.9), encoded by CP017183_1_2371 or CP017183_1_2543. KEGG R04724; MetaNetX MNXR109080.
- H2O + Dodecanoyl-ACP => H+ + ACP + ddca in the cytosol. Dodecanoyl-[acyl-carrier-protein] hydrolase (EC 3.1.2.14), encoded by CP017183_1_1009 or CP017183_1_1018 or CP017183_1_4046. KEGG R04014; MetaNetX MNXR108591.
- D-3-Hydroxyhexanoyl-[acp] <=> H2O + (2E)-Hexenoyl-[acp] in the cytosol. (3R)-3-Hydroxybutanoyl-[acyl-carrier-protein] hydro-lyase (EC 4.2.1.59), encoded by CP017183_1_1478 or CP017183_1_2543 or CP017183_1_792. KEGG R04954; MetaNetX MNXR94887.
- H+ + NADH + (2E)-Hexenoyl-[acp] => NAD + Hexanoyl-ACP in the cytosol. Hexanoyl-[acyl-carrier protein]:malonyl-CoA C-acyltransferase(decarboxylating, oxoacyl- and enoyl-reducing) (EC 1.3.1.9), encoded by CP017183_1_2371 or CP017183_1_2543. KEGG R04955; MetaNetX MNXR109246.
- H+ + NADPH + (2E)-Hexenoyl-[acp] => NADP + Hexanoyl-ACP in the cytosol. Hexanoyl-[acyl-carrier protein]:oxoacyl- and enoyl-reducing and thioester-hydrolysing) (EC 1.3.1.10, 1.3.1.104, 1.3.1.39), encoded by CP017183_1_2371 or CP017183_1_2543. KEGG R04956; MetaNetX MNXR109247.
- R-3-hydroxypalmitoyl-acyl-carrierprotein- <=> H2O + (2E)-Hexadecenoyl-[acp] in the cytosol. (3R)-3-Hydroxypalmitoyl-[acyl-carrier-protein] hydro-lyase (EC 4.2.1.59), encoded by CP017183_1_1478 or CP017183_1_2543 or CP017183_1_792. KEGG R04544; MetaNetX MNXR94881.
- H+ + NADH + (2E)-Hexadecenoyl-[acp] => NAD + hexadecanoyl-acp in the cytosol. Hexadecanoyl-[acyl-carrier protein]:malonyl-CoA C-acyltransferase(decarboxylating, oxoacyl- and enoyl-reducing) (EC 1.3.1.9), encoded by CP017183_1_2371 or CP017183_1_2543. KEGG R04969; MetaNetX MNXR109258.
- H+ + NADPH + (2E)-Hexadecenoyl-[acp] => NADP + hexadecanoyl-acp in the cytosol. Hexadecanoyl-[acyl-carrier protein:malonyl-CoA C-acyltransferase(decarboxylating, oxoacyl- and enoyl-reducing and thioester-hydrolysing) (EC 1.3.1.10, 1.3.1.104, 1.3.1.39), encoded by CP017183_1_2371 or CP017183_1_2543. KEGG R04970; MetaNetX MNXR109259.
- (R)-3-Hydroxyoctanoyl-[acyl-carrier protein] => H2O + (2E)-Octenoyl-[acp] in the cytosol. (3R)-3-Hydroxybutanoyl-[acyl-carrier-protein] hydro-lyase (EC 4.2.1.59), encoded by CP017183_1_1478 or CP017183_1_2543 or CP017183_1_792. KEGG R04537; MetaNetX MNXR94888.
- H+ + NADH + (2E)-Octenoyl-[acp] => NAD + Octanoyl-ACP in the cytosol. Octanoyl-[acyl-carrier protein]:malonyl-CoA C-acyltransferase(decarboxylating, oxoacyl- and enoyl-reducing) (EC 1.3.1.9), encoded by CP017183_1_2371 or CP017183_1_2543. KEGG R04958; MetaNetX MNXR109249.
- H2O + Octanoyl-ACP => H+ + ACP + octanoate in the cytosol. fatty-acyl-ACP hydrolase (EC 3.1.2.14), encoded by CP017183_1_1018. KEGG R08157; MetaNetX MNXR111734.
- H+ + NADPH + (2E)-Octenoyl-[acp] => NADP + Octanoyl-ACP in the cytosol. Octanoyl-[acyl-carrier protein]:malonyl-CoA C-acyltransferase(decarboxylating, oxoacyl- and enoyl-reducing and thioester-hydrolysing) (EC 1.3.1.10, 1.3.1.104, 1.3.1.39), encoded by CP017183_1_2371 or CP017183_1_2543. KEGG R04959; MetaNetX MNXR109250.
- HMA <=> H2O + (2E)-Tetradecenoyl-[acp] in the cytosol. (3R)-3-Hydroxypalmitoyl-[acyl-carrier-protein] hydro-lyase (EC 4.2.1.59), encoded by CP017183_1_1478 or CP017183_1_2543 or CP017183_1_792. KEGG R04568; MetaNetX MNXR94879.
- H+ + NADH + (2E)-Tetradecenoyl-[acp] => NAD + Myristoyl-ACP in the cytosol. Tetradecanoyl-[acyl-carrier protein]:malonyl-CoA C-acyltransferase(decarboxylating, oxoacyl- and enoyl-reducing) (EC 1.3.1.9), encoded by CP017183_1_2371 or CP017183_1_2543. KEGG R04966; MetaNetX MNXR109255.
- H2O + Myristoyl-ACP => H+ + ACP + Myristic acid in the cytosol. fatty-acyl-ACP hydrolase (EC 3.1.2.14), encoded by CP017183_1_1018. KEGG R08159; MetaNetX MNXR111736.
- H+ + NADPH + (2E)-Tetradecenoyl-[acp] => NADP + Myristoyl-ACP in the cytosol. Tetradecanoyl-[acyl-carrier protein]:malonyl-CoA C-acyltransferase(decarboxylating, oxoacyl- and enoyl-reducing and thioester-hydrolysing) (EC 1.3.1.10, 1.3.1.104, 1.3.1.39), encoded by CP017183_1_2371 or CP017183_1_2543. KEGG R04967; MetaNetX MNXR109256.
- H+ + NADPH + (2E)-Dodecenoyl-[acp] => NADP + Dodecanoyl-ACP in the cytosol. Dodecanoyl-[acyl-carrier protein]: malonyl-CoA C-acyltransferase(decarboxylating, oxoacyl- and enoyl-reducing and thioester-hydrolysing) (EC 1.3.1.10, 1.3.1.104, 1.3.1.39), encoded by CP017183_1_2371 or CP017183_1_2543. KEGG R04725; MetaNetX MNXR109081.
- H2O + Octadecanoyl-ACP => H+ + ACP + ocdca in the cytosol. fatty-acyl-ACP hydrolase (EC 3.1.2.14), encoded by CP017183_1_1018.

Genes: CP017183_1_2371, CP017183_1_2543, CP017183_1_1478, CP017183_1_792, CP017183_1_1586, CP017183_1_4068, CP017183_1_1584, CP017183_1_1588, CP017183_1_3008, CP017183_1_4069, CP017183_1_836, CP017183_1_1585, CP017183_1_1009, CP017183_1_1018, CP017183_1_4046